AGORA 1.03 Acidaminococcus sp. D21: genome-scale metabolic model of Acidaminococcus sp. D21
AGORA reconstructs the metabolism of human gut microbes semi-automatically (Magnusdottir et al. 2017, PMID 27893703).

The model has 860 reactions, 859 metabolites and 557 genes. Metabolites by compartment: cytosol 766, extracellular space 93.

Subsystems (reactions, genes):
- Transport, extracellular: 102, 76
- Exchange/demand reaction: 101, 106
- Fatty acid synthesis: 91, 7
- Glycerophospholipid metabolism: 55, 7
- Nucleotide interconversion: 49, 15
- Cell wall biosynthesis: 28, 17
- Valine, leucine, and isoleucine metabolism: 23, 18
- Glycolysis/gluconeogenesis: 21, 19
- Folate metabolism: 20, 12
- Pyruvate metabolism: 19, 25
- Peptide metabolism: 18, 3
- Lipopolysaccharide biosynthesis: 17, 18
- Pyrimidine synthesis: 16, 16
- Methionine and cysteine metabolism: 15, 10
- Butanoate metabolism: 14, 9
- Glycine, serine, alanine, and threonine metabolism: 13, 13
- Histidine metabolism: 13, 16
- Arginine and proline metabolism: 12, 15
- Citric acid cycle: 12, 16
- Glyoxylate and dicarboxylate metabolism: 12, 7
- Purine synthesis: 11, 10
- Aminosugar metabolism: 11, 13
- Phenylalanine metabolism: 11, 15
- Tryptophan metabolism: 10, 11
- Vitamin B2 metabolism: 10, 7
- Lysine metabolism: 9, 10
- Fatty acid oxidation: 9, 6
- CoA synthesis: 9, 9
- Pentose phosphate pathway: 9, 7
- Alanine and aspartate metabolism: 8, 11
- Glutamate metabolism: 8, 6
- Vitamin B6 metabolism: 7, 5
- Thiamine metabolism: 7, 9
- Pyrimidine catabolism: 7, 5
- Terpenoid backbone biosynthesis: 7, 7
- NAD metabolism: 7, 5
- Biotin metabolism: 6, 5
- Purine catabolism: 5, 3
- Unassigned: 5, 6
- Glutathione metabolism: 4, 5
- Nucleotide salvage pathway: 4, 4
- Urea cycle: 4, 3
- Tyrosine metabolism: 4, 3
- Pentose and glucuronate interconversions: 3, 4
- beta-Alanine metabolism: 3, 2
- Sulfur metabolism: 3, 1
- Reactions with no subsystem: 3, 7
- Ascorbate and aldarate metabolism: 3, 2
- Propanoate metabolism: 3, 3
- Cholesterol metabolism: 2, 1
- Fructose and mannose metabolism: 2, 2
- Nucleotide sugar metabolism: 2, 3
- Galactose metabolism: 2, 5
- Aminobenzoate degradation: 1, 1
- Tropane, piperidine and pyridine alkaloid biosynthesis: 1, 0
- Nitrogen metabolism: 1, 0
- Benzoate degradation: 1, 1
- Heme synthesis: 1, 1
- tRNA Charging: 1, 2
- Tetrahydrobiopterin metabolism: 1, 1
- Squalene and cholesterol synthesis: 1, 1
- Oxidative phosphorylation: 1, 1
- Others: 1, 0
- ROS detoxification: 1, 2

Biomass reaction biomass525: 0.0078094 acyl carrier protein + 0.092476 Peptidoglycan polymer (n subunits) + 0.50006 L-alanine + 0.0078094 S-Adenosyl-L-methionine + 0.28827 L-argininium(1+) + 0.23468 L-asparagine + 0.23468 L-aspartate(1-) + 40.1701 ATP + 0.0078094 calcium(2+) + 0.0078094 Chloride + 0.0078094 Coenzyme A + 0.0078094 Co2+ + 0.12988 CTP + 0.0078094 Cu2+ + 0.08898 L-cysteine + 0.011747 dATP + 0.011747 dCTP + 0.011747 dGTP + DNA replication + 0.011747 dTTP + 0.0078094 Flavin adenine dinucleotide oxidized + 0.0078094 Fe2+ + 0.0078094 Fe3+ + 0.25601 L-glutamine + 0.25601 L-glutamate(1-) + 0.5958 Glycine + 0.2091 GTP + 34.7965 Water + 0.092623 L-histidine + 0.28255 L-isoleucine + 0.0078094 potassium + 0.43866 L-leucine + 0.33355 L-lysinium(1+) + 0.14934 L-methionine + 0.0078094 magnesium + 0.0078094 Mn2+ + 0.0078094 Nicotinamide adenine dinucleotide + 0.0078094 Nicotinamide adenine dinucleotide phosphate + 0.18056 L-phenylalanine + 0.21543 L-proline + Protein biosynthesis + 0.0078094 Pyridoxal 5-phosphate + 0.0078094 Riboflavin + RNA transcription + 0.2097 L-serine + 0.0078094 sulfate + 0.24665 L-threonine + 0.055157 L-tryptophan + 0.13425 L-tyrosine + 0.092476 Undecaprenyl diphosphate + 0.14027 UTP + 0.4116 L-valine + 0.0078094 Zinc => 0.092476 Peptidoglycan polymer (n-1 subunits) + 40 ADP + 0.0078094 apoprotein + Produced biomass + 40 proton + 39.9922 hydrogenphosphate + 0.6024 Diphosphate